3-phosphoinositide degradation in Ectocarpus
Subsystem of fwgem Ectocarpus sp6 SP, a genome-scale metabolic model of Ectocarpus. It holds 6 reactions and 24 genes.

1. 1-phosphatidyl-1D-myo-inositol-3,4,5-trisphosphate 3-phosphohydrolase (3.1.3.67-RXN)
   1-phosphatidyl-1D-myo-inositol 3,4,5-trisphosphate + H2O => a 1-phosphatidyl-1D-myo-inositol 4,5-bisphosphate + phosphate  (cytosol)
   Genes: (Ecto_sp6_S_contig118_1858_1) or (Ecto_sp6_S_contig118_1856_1)

2. IP3 phosphatase (PHOSPHATIDYLINOSITOL-BISPHOSPHATASE-RXN)
   a 1-phosphatidyl-1D-myo-inositol 4,5-bisphosphate + H2O => a 1-phosphatidyl-1D-myo-inositol 4-phosphate + phosphate  (cytosol)
   Genes: (Ecto_sp6_S_contig69_15798_1) or (Ecto_sp6_S_contig2_5769_1) or (Ecto_sp6_S_contig89_17960_1) or (Ecto_sp6_S_contig4_11271_1) or (Ecto_sp6_S_contig104_956_1) or (Ecto_sp6_S_contig3_9101_1) or (Ecto_sp6_S_contig85_17680_1) or (Ecto_sp6_S_contig7_15854_1) or (Ecto_sp6_S_contig76_16750_1) or (Ecto_sp6_S_contig89_17959_1)

3. phosphatidylinositol-3,4,5-trisphosphate 5-phosphatase (RXN-10036)
   1-phosphatidyl-1D-myo-inositol 3,4,5-trisphosphate + H2O => a 1-phosphatidyl-1D-myo-inositol 3,4-bisphosphate + phosphate  (cytosol)
   Genes: (Ecto_sp6_S_contig118_1858_1) or (Ecto_sp6_S_contig3_9101_1)

4. 1-phosphatidyl-1D-myo-inositol-3,4-bisphosphate 4-phosphohydrolase (3.1.3.66-RXN)
   a 1-phosphatidyl-1D-myo-inositol 3,4-bisphosphate + H2O => a 1-phosphatidyl-1D-myo-inositol 3-phosphate + phosphate  (cytosol)
   Genes: Ecto_sp6_S_contig50_13493_1

5. 1-phosphatidyl-1D-myo-inositol-3-phosphate 3-phosphohydrolase (PHOSPHATIDYLINOSITOL-3-PHOSPHATASE-RXN)
   a 1-phosphatidyl-1D-myo-inositol 3-phosphate + H2O => a 1-phosphatidyl-1D-myo-inositol + phosphate  (cytosol)
   Genes: (Ecto_sp6_S_contig6_14609_1) or (Ecto_sp6_S_contig2_5959_1) or (Ecto_sp6_S_contig17_4958_1) or (Ecto_sp6_S_contig115_1705_1) or (Ecto_sp6_S_contig54_13995_1) or (Ecto_sp6_S_contig30_9189_1) or (Ecto_sp6_S_contig54_14029_1) or (Ecto_sp6_S_contig115_1692_1) or (Ecto_sp6_S_contig85_17680_1) or (Ecto_sp6_S_contig32_9666_1) or (Ecto_sp6_S_contig76_16750_1) or (Ecto_sp6_S_contig29_8549_1 and Ecto_sp6_S_contig29_8548_1)

6. RXN-10947
   a 1-phosphatidyl-1D-myo-inositol 3,4-bisphosphate + H2O => a 1-phosphatidyl-1D-myo-inositol 4-phosphate + phosphate  (cytosol)
   Genes: (Ecto_sp6_S_contig118_1858_1) or (Ecto_sp6_S_contig118_1856_1)